One subsystem of Gut microbiome atlas model msp_0906, a genome-scale metabolic model of [Clostridium] sp. 2789STDY5834924 (metagenomic species pangenome msp_0906): 6 reactions.
The model file names no subsystems; reactions are grouped by the subsystem or pathway that their identifiers have in BiGG, VMH, KEGG or MetaCyc, so a group may be only a fragment of its pathway.

1. 2-Hydroxybutyrate:NAD+ oxidoreductase, EC 1.1.1.27
   NADH + H+ + 2-Oxobutyrate => NAD + 2-Hydroxybutyrate  (cytosol)

2. Glycerone-phosphate phospho-lyase, EC 4.2.3.3
   Glycerone-phosphate => Phosphate + H+ + 2-Oxopropanal  (cytosol)

3. Lactoyl-CoA hydro-lyase, EC 4.2.1.54
   Lactoyl-CoA <=> H2O + Acrylyl-CoA  (cytosol)

4. Propanoyl-CoA:(acceptor) 2,3-oxidoreductase, EC 1.3.99.3
   Propionyl-CoA + Electron-transferring flavoprotein <=> Acrylyl-CoA + Reduced electron-transferring flavoprotein  (cytosol)

5. Acetyl-CoA:formate C-acetyltransferase, EC 2.3.1.54
   CoA + 2-Oxobutyrate => Formate + Propionyl-CoA  (cytosol)

6. acetyl-CoA:phosphate acetyltransferase, EC 2.3.1.8
   Phosphate + H+ + Propionyl-CoA <=> CoA + Propionyl phosphate  (cytosol)

Subsystem: Propanoate metabolism